AGORA2 Bifidobacterium breve 689b: Purine catabolism
Organism: Bifidobacterium breve 689b
4 reactions and 7 genes.

reaction | equation | compartment | EC | gene rule | PMID
5aizc decarboxylase | 5-amino-1-(5-phospho-D-ribosyl)imidazole-4-carboxylate + H+ -> 5-amino-1-(5-phospho-D-ribosyl)imidazole + CO2 | cytosol | 4.1.1.21 | (B689B_RS02875 and B689B_RS02870) or B689B_RS02875 or B689B_RS02870 | -
adenosine hydrolase | Adenosine + H2O -> Adenine + D-ribose | cytosol | 3.2.2.8 | B689B_RS01870 or B689B_RS07235 | -
5-Nucleotidase (IMP) | H2O + IMP -> Inosine + phosphate | cytosol | 3.1.3.5, 3.1.3.99 | B689B_RS06920 | -
xanthine phosphoribosyltransferase | 5-Phospho-alpha-D-ribose 1-diphosphate + Xanthine -> Diphosphate + Xanthosine 5-phosphate | cytosol | 2.4.2.22, 2.4.2.8 | B689B_RS07720 or B689B_RS04535 | -

Genes: B689B_RS02875, B689B_RS02870, B689B_RS01870, B689B_RS07235, B689B_RS06920, B689B_RS07720, B689B_RS04535